One subsystem of AGORA 1.03 Pseudomonas monteilii NBRC 103158 = DSM 14164, a genome-scale metabolic model of Pseudomonas monteilii NBRC 103158 = DSM 14164: 18 reactions and 4 genes.

reaction | equation | compartment | EC | gene rule | PMID
Hydrolysis of L-alanyl-L-aspartate | L-alanyl-L-aspartate + Water <-> L-alanine + L-aspartate(1-) | cytosol | - | (g.242449.CDS.5171 or g.242449.CDS.1857) or g.242449.CDS.2909 or g.242449.CDS.3387 | -
Hydrolysis of L-alanyl-L-glutamine | L-alanyl-L-glutamine + Water <-> L-alanine + L-glutamine | cytosol | - | (g.242449.CDS.5171 or g.242449.CDS.1857) or g.242449.CDS.2909 or g.242449.CDS.3387 | -
Hydrolysis of L-alanyl-L-glutamate | L-alanyl-L-glutamate + Water <-> L-alanine + L-glutamate(1-) | cytosol | - | (g.242449.CDS.5171 or g.242449.CDS.1857) or g.242449.CDS.2909 or g.242449.CDS.3387 | -
Hydrolysis of L-alanylglycine | L-alanylglycine + Water <-> L-alanine + Glycine | cytosol | - | (g.242449.CDS.1857 or g.242449.CDS.5171) or g.242449.CDS.2909 or g.242449.CDS.3387 | -
Hydrolysis of L-alanyl-L-histidine | L-alanyl-L-histidine + Water <-> L-alanine + L-histidine | cytosol | - | (g.242449.CDS.1857 or g.242449.CDS.5171) or g.242449.CDS.2909 or g.242449.CDS.3387 | -
Hydrolysis of L-alanyl-L-leucine | L-alanyl-L-leucine + Water <-> L-alanine + L-leucine | cytosol | - | (g.242449.CDS.5171 or g.242449.CDS.1857) or g.242449.CDS.2909 or g.242449.CDS.3387 | -
Hydrolysis of L-alanyl-L-threonine | L-alanyl-L-threonine + Water <-> L-alanine + L-threonine | cytosol | - | (g.242449.CDS.5171 or g.242449.CDS.1857) or g.242449.CDS.2909 or g.242449.CDS.3387 | -
Hydrolysis of L-methionyl-L-alanine | Water + L-methionyl-L-alanine <-> L-alanine + L-methionine | cytosol | - | (g.242449.CDS.5171 or g.242449.CDS.1857) or g.242449.CDS.2909 or g.242449.CDS.3387 | -
Hydrolysis of Glycyl-L-methionine | Glycyl-L-methionine + Water <-> Glycine + L-methionine | cytosol | - | (g.242449.CDS.1857 or g.242449.CDS.5171) or g.242449.CDS.2909 or g.242449.CDS.3387 | -
Hydrolysis of Glycyl-L-asparagine | Glycyl-L-asparagine + Water <-> L-asparagine + Glycine | cytosol | - | (g.242449.CDS.5171 or g.242449.CDS.1857) or g.242449.CDS.2909 or g.242449.CDS.3387 | -
Hydrolysis of Glycyl-L-aspartate | Glycyl-L-aspartate + Water <-> L-aspartate(1-) + Glycine | cytosol | - | (g.242449.CDS.5171 or g.242449.CDS.1857) or g.242449.CDS.2909 or g.242449.CDS.3387 | -
Hydrolysis of Glycyl-L-glutamine | Glycyl-L-glutamine + Water <-> L-glutamine + Glycine | cytosol | - | (g.242449.CDS.5171 or g.242449.CDS.1857) or g.242449.CDS.2909 or g.242449.CDS.3387 | -
Hydrolysis of Glycyl-L-glutamate | Glycyl-L-glutamate + Water <-> L-glutamate(1-) + Glycine | cytosol | - | (g.242449.CDS.1857 or g.242449.CDS.5171) or g.242449.CDS.2909 or g.242449.CDS.3387 | -
Hydrolysis of Glycylleucine | Glycylleucine + Water <-> Glycine + L-leucine | cytosol | 3.4.11.2 | (g.242449.CDS.5171 or g.242449.CDS.1857) or g.242449.CDS.2909 or g.242449.CDS.3387 | -
Hydrolysis of Glycylphenylalanine | Glycylphenylalanine + Water <-> Glycine + L-phenylalanine | cytosol | 3.4.11.2, 3.4.13 | (g.242449.CDS.5171 or g.242449.CDS.1857) or g.242449.CDS.2909 or g.242449.CDS.3387 | -
Hydrolysis of Prolylglycine | Glycylproline + Water <-> Glycine + L-proline | cytosol | 3.4.13.18 | (g.242449.CDS.5171 or g.242449.CDS.1857) or g.242449.CDS.2909 or g.242449.CDS.3387 | -
Hydrolysis of Glycyl-L-tyrosine | Glycyl-L-tyrosine + Water <-> Glycine + L-tyrosine | cytosol | - | (g.242449.CDS.5171 or g.242449.CDS.1857) or g.242449.CDS.2909 or g.242449.CDS.3387 | -
Gly-Cys aminopeptidase | Gly-Cys + Water -> L-cysteine + Glycine | cytosol | - | (g.242449.CDS.1857 or g.242449.CDS.5171) or g.242449.CDS.2909 or g.242449.CDS.3387 | -

Subsystem: Peptide metabolism